Lactobacillus similis DSM 23365 = JCM 2765 (Tjmoutinho/Lactobacillus): Naphthalene degradation
Organism: Secundilactobacillus similis DSM 23365 = JCM 2765
7 reactions and 9 genes.
The model file names no subsystems; reactions are grouped by the subsystem or pathway that their identifiers have in BiGG, VMH, KEGG or MetaCyc, so a group may be only a fragment of its pathway.

1. rxn04723 (rxn04723_c), EC 1.2.1.-
   H2O + NAD + 3-Methylsalicylaldehyde ⇌ NADH + 2 H+ + 3-Methylsalicylate  (cytosol)
   Genes: 1423804_._3_._peg_._2449

2. (2-naphthyl)methanol:NAD+ oxidoreductase (rxn04736_c), EC 1.1.1.1
   NAD + (2-Naphthyl)methanol ⇌ NADH + H+ + 2-Naphthaldehyde  (cytosol)
   Genes: 1423804_._3_._peg_._1756 or 1423804_._3_._peg_._2865 or 1423804_._3_._peg_._2866 or 1423804_._3_._peg_._3499 or 1423804_._3_._peg_._3601 or 1423804_._3_._peg_._3602 or 1423804_._3_._peg_._3969 or 1423804_._3_._peg_._63

3. rxn04737 (rxn04737_c), EC 1.2.1.-
   H2O + NAD + 2-Naphthaldehyde ⇌ NADH + 2 H+ + 2-Naphthoic acid  (cytosol)
   Genes: 1423804_._3_._peg_._2449

4. salicylaldehyde:NAD+ oxidoreductase (rxn02107_c), EC 1.2.1.-, 1.2.1.65
   H2O + NAD + Salicylaldehyde ⇌ NADH + 2 H+ + SALC  (cytosol)
   Genes: 1423804_._3_._peg_._2449

5. 1-hydroxymethylnaphthalene:NAD+ oxidoreductase (rxn04726_c), EC 1.1.1.1
   NAD + 1-Naphthalenemethanol ⇌ NADH + H+ + 1-Naphthaldehyde  (cytosol)
   Genes: 1423804_._3_._peg_._1756 or 1423804_._3_._peg_._2865 or 1423804_._3_._peg_._2866 or 1423804_._3_._peg_._3499 or 1423804_._3_._peg_._3601 or 1423804_._3_._peg_._3602 or 1423804_._3_._peg_._3969 or 1423804_._3_._peg_._63

6. rxn04727 (rxn04727_c), EC 1.2.1.-
   H2O + NAD + 1-Naphthaldehyde ⇌ NADH + 2 H+ + 1-Naphthoic acid  (cytosol)
   Genes: 1423804_._3_._peg_._2449

7. rxn04744 (rxn04744_c), EC 1.2.1.-
   H2O + NAD + 4-Hydroxymethylsalicylaldehyde ⇌ NADH + 2 H+ + 4-Hydroxymethylsalicylate  (cytosol)
   Genes: 1423804_._3_._peg_._2449